Cysteine and methionine metabolism in Thermococcus barophilus (strain DSM 11836 / MP)
Subsystem of Path2Models BMID000000140688, a genome-scale metabolic model of Thermococcus barophilus (strain DSM 11836 / MP). It holds 26 reactions and 37 genes.
The model assigns no subsystems; reactions are grouped by the KEGG pathway of their KEGG reaction, so a group may be only a fragment of its pathway. Arrows are two-way because the pipeline did not curate directions.

- H2O + L-cystathionine dizwitterion ⇌ homocysteine zwitterion + L-serine in the intracellular. L-serine hydro-lyase (adding homocysteine; L-cystathionine-forming) (EC 4.2.1.22), encoded by TERMP_RS06860 [TERMP_01384] or MetaCyc_GH3I_1194_MONOMER or MetaCyc_GH3I_1417_MONOMER. KEGG R01290.
- S-adenosyl-L-homocysteine + H2O ⇌ homocysteine zwitterion + adenosine in the intracellular. S-Adenosyl-L-homocysteine hydrolase (EC 3.3.1.1), encoded by TERMP_RS05360 [TERMP_01075] or MetaCyc_GH3I_1101_MONOMER. KEGG R00192.
- L-methionine zwitterion + (6S)-5,6,7,8-tetrahydrofolate ⇌ homocysteine zwitterion + 5-methyltetrahydrofolate(2-) in the intracellular. 5-Methyltetrahydrofolate:L-homocysteine S-methyltransferase (EC 2.1.1.13, 2.1.1.14), no gene assigned. KEGG R00946.
- CoA + O-acetyl-L-serine zwitterion ⇌ acetyl-CoA(4-) + L-serine in the intracellular. acetyl-CoA:L-serine O-acetyltransferase (EC 2.3.1.30), no gene assigned. KEGG R00586.
- H2O + L-cystathionine dizwitterion ⇌ NH4(+) + 2-oxobutanoate + L-cysteine zwitterion in the intracellular. L-cystathionine cysteine-lyase (deaminating; 2-oxobutanoate-forming) (EC 4.4.1.1), encoded by TERMP_RS06865 [TERMP_01385] or MetaCyc_GH3I_1418_MONOMER. KEGG R01001.
- acetate + L-cysteine zwitterion ⇌ O-acetyl-L-serine zwitterion + hydrogen sulfide in the intracellular. O3-acetyl-L-serine:hydrogen-sulfide 2-amino-2-carboxyethyltransferase (EC 2.5.1.47, 2.5.1.49, 2.5.1.65, 4.2.99.8), encoded by TERMP_RS05815 [TERMP_01167] or MetaCyc_GH3I_1194_MONOMER or MetaCyc_GH3I_1417_MONOMER. KEGG R00897.
- H(+) + S-sulfo-L-cysteine + acetate ⇌ trioxidosulfanidosulfate(1-) + O-acetyl-L-serine zwitterion in the intracellular. O3-Acetyl-L-serine acetate-lyase (adding hydrogen sulfide) (EC 2.5.1.47, 2.5.1.48), encoded by MetaCyc_GH3I_1194_MONOMER or MetaCyc_GH3I_1417_MONOMER. KEGG R03132.
- H2O + L-cysteine zwitterion ⇌ H(+) + NH4(+) + pyruvate + hydrogen sulfide in the intracellular. L-Cysteine hydrogen-sulfide-lyase (deaminating; pyruvate-forming) (EC 4.1.99.1, 4.4.1.1, 4.4.1.8), encoded by TERMP_RS06865 [TERMP_01385] or MetaCyc_GH3I_1418_MONOMER. KEGG R00782.
- H2O + L-cystine zwitterion ⇌ NH4(+) + pyruvate + 3-disulfanyl-L-alanine zwitterion in the intracellular. L-Cystine L-Cysteine-lyase (deaminating) (EC 4.4.1.1, 4.4.1.8), encoded by TERMP_RS06865 [TERMP_01385]. KEGG R02408.
- 2-oxoglutarate + L-cysteine zwitterion ⇌ 3-mercaptopyruvate + glutamate(1-) in the intracellular. L-cysteine:2-oxoglutarate aminotransferase (EC 2.6.1.1), encoded by TERMP_RS02140 [TERMP_00428] or TERMP_RS06370 [TERMP_01282]. KEGG R00896.
- 2-oxoglutarate + L-cysteine zwitterion ⇌ 3-mercaptopyruvate + L-glutamate in the intracellular. L-Cysteine:2-oxoglutarate aminotransferase (EC 2.6.1.1, 2.6.1.3), encoded by TERMP_RS02140 [TERMP_00428] or TERMP_RS06370 [TERMP_01282]. KEGG R00895.
- 2-oxoglutarate + L-cysteate(1-) ⇌ 3-sulfonatopyruvate(2-) + L-glutamate in the intracellular. L-cysteate:2-oxoglutarate aminotransferase (EC 2.6.1.1), encoded by TERMP_RS02140 [TERMP_00428] or TERMP_RS06370 [TERMP_01282] or MetaCyc_GH3I_287_MONOMER or MetaCyc_GH3I_442_MONOMER or MetaCyc_GH3I_743_MONOMER or MetaCyc_GH3I_1313_MONOMER or MetaCyc_GH3I_1330_MONOMER. KEGG R02433.
- H(+) + NADH(2-) + 3-sulfonatopyruvate(2-) ⇌ (R)-3-sulfolactate + NAD(+) in the intracellular. (R)-2-hydroxyacid:NAD+ oxidoreductase (EC 1.1.1.-, 1.1.1.272, 1.1.1.337), encoded by TERMP_RS07955 [TERMP_01605]. KEGG R07136.
- H(+) + 3-sulfonatopyruvate(2-) + NADPH ⇌ NADP(+) + (R)-3-sulfolactate in the intracellular. (R)-2-hydroxyacid:NADP+ oxidoreductase (EC 1.1.1.-, 1.1.1.272, 1.1.1.338), encoded by TERMP_RS07955 [TERMP_01605]. KEGG R07137.
- H(+) + 4-phosphonato-L-aspartic acid(2-) + NADPH ⇌ L-aspartate 4-semialdehyde + NADP(+) + phosphate in the intracellular. L-Aspartate-4-semialdehyde:NADP+ oxidoreductase (phosphorylating) (EC 1.2.1.11), encoded by asd [TERMP_00413] or MetaCyc_GH3I_427_MONOMER. KEGG R02291.
- H(+) + NADH(2-) + L-aspartate 4-semialdehyde ⇌ L-homoserine zwitterion + NAD(+) in the intracellular. L-Homoserine:NAD+ oxidoreductase (EC 1.1.1.3), encoded by TERMP_RS00415 [TERMP_00085]. KEGG R01773.
- H(+) + L-aspartate 4-semialdehyde + NADPH ⇌ L-homoserine zwitterion + NADP(+) in the intracellular. L-homoserine:NADP+ oxidoreductase (EC 1.1.1.3), encoded by TERMP_RS00415 [TERMP_00085] or MetaCyc_GH3I_85_MONOMER. KEGG R01775.
- 2-oxoglutarate + 3-sulfino-L-alanine ⇌ 3-sulfinyl-pyruvate + L-glutamate in the intracellular. 3-sulfino-L-alanine:2-oxoglutarate aminotransferase (EC 2.6.1.-, 2.6.1.1), encoded by TERMP_RS02140 [TERMP_00428] or TERMP_RS06370 [TERMP_01282]. KEGG R02619.
- ATP + L-aspartate(1-) ⇌ 4-phosphonato-L-aspartic acid(2-) + ADP in the intracellular. ATP:L-aspartate 4-phosphotransferase (EC 2.7.2.4), encoded by TERMP_RS02080 [TERMP_00416] or MetaCyc_GH3I_430_MONOMER. KEGG R00480.
- S-methyl-5-thio-alpha-D-ribose 1-phosphate(2-) ⇌ S-methyl-5-thio-D-ribulose 1-phosphate(2-) in the intracellular. 5-Methylthio-5-deoxy-D-ribose-1-phosphate ketol-isomerase (EC 5.3.1.23), encoded by mtnA [TERMP_00625] or MetaCyc_GH3I_641_MONOMER. KEGG R04420.
- adenine + S-methyl-5-thio-alpha-D-ribose 1-phosphate(2-) ⇌ 5'-S-methyl-5'-thioadenosine + phosphate in the intracellular. S-methyl-5'-thioadenosine:phosphate S-methyl-5-thio-alpha-D-ribosyl-transferase (EC 2.4.2.28), encoded by mtnP [TERMP_00252] or TERMP_RS09300 [TERMP_01880] or MetaCyc_GH3I_264_MONOMER or MetaCyc_GH3I_1919_MONOMER. KEGG R01402.
- H(+) + spermidine(3+) + 5'-S-methyl-5'-thioadenosine ⇌ putrescine + S-adenosylmethioninaminium in the intracellular. S-adenosylmethioninamine:putrescine 3-aminopropyltransferase (EC 2.5.1.16), encoded by speE [TERMP_01342] or MetaCyc_GH3I_1375_MONOMER. KEGG R01920.
- H(+) + S-adenosyl-L-methionine ⇌ CO(2) + S-adenosylmethioninaminium in the intracellular. S-adenosyl-L-methionine carboxy-lyase [(5-deoxy-5-adenosyl)(3-aminopropyl)methylsulfonium-forming] (EC 4.1.1.50), encoded by speD [TERMP_01344] or speD [TERMP_01706] or MetaCyc_GH3I_1377_MONOMER or MetaCyc_GH3I_1741_MONOMER. KEGG R00178.
- H(+) + 5'-S-methyl-5'-thioadenosine + spermine(4+) ⇌ spermidine(3+) + S-adenosylmethioninaminium in the intracellular. S-adenosylmethioninamine:spermidine 3-aminopropyltransferase (EC 2.5.1.16, 2.5.1.22), encoded by speE [TERMP_01342]. KEGG R02869.
- H2O + ATP + L-methionine zwitterion ⇌ diphosphate(3-) + S-adenosyl-L-methionine + phosphate in the intracellular. ATP:L-methionine S-adenosyltransferase (EC 2.5.1.6), encoded by TERMP_RS02830 [TERMP_00570] or MetaCyc_GH3I_584_MONOMER. KEGG R00177.
- H(+) + a DNA 5-methylcytosine + S-adenosyl-L-homocysteine ⇌ DNA-Cytosines + S-adenosyl-L-methionine in the intracellular. S-Adenosyl-L-methionine:DNA (cytosine-5-)-methyltransferase (EC 2.1.1.37), encoded by TERMP_RS03550 [TERMP_00711] or MetaCyc_GH3I_729_MONOMER. KEGG R04858.

Genes: TERMP_RS06860, MetaCyc_GH3I_1194_MONOMER, MetaCyc_GH3I_1417_MONOMER, TERMP_RS06865, MetaCyc_GH3I_1418_MONOMER, TERMP_RS02080, MetaCyc_GH3I_430_MONOMER, asd, MetaCyc_GH3I_427_MONOMER, TERMP_RS00415, MetaCyc_GH3I_85_MONOMER, mtnA, MetaCyc_GH3I_641_MONOMER, mtnP, TERMP_RS09300, MetaCyc_GH3I_264_MONOMER, MetaCyc_GH3I_1919_MONOMER, speE, MetaCyc_GH3I_1375_MONOMER, speD, MetaCyc_GH3I_1377_MONOMER, MetaCyc_GH3I_1741_MONOMER, TERMP_RS02830, MetaCyc_GH3I_584_MONOMER, TERMP_RS05360, MetaCyc_GH3I_1101_MONOMER, TERMP_RS03550, MetaCyc_GH3I_729_MONOMER, TERMP_RS05815, TERMP_RS02140, TERMP_RS06370, MetaCyc_GH3I_287_MONOMER, MetaCyc_GH3I_442_MONOMER, MetaCyc_GH3I_743_MONOMER, MetaCyc_GH3I_1313_MONOMER, MetaCyc_GH3I_1330_MONOMER, TERMP_RS07955